Linoleic acid metabolism in an organism or community that the file does not name
Subsystem of test (arendma/Crekapp), a genome-scale metabolic model of an organism or community that the file does not name. It holds 4 reactions and 2 genes.

- H+ + linoleic acid (all cis C18:2) n-6 + NADH + O2 -> 2 H2O + gamma-linolenic acid + NAD+ in the cytosol. linoleoyl-CoA delta6-desaturase (EC 1.14.19.3), encoded by A0A2K3E764.
- linoleic acid (all cis C18:2) n-6 + O2 + 2.354e-05 prot_A0A2K3D2I6 -> (9Z,11E)-(13S)-13-Hydroperoxyoctadeca-9,11-dienoic acid in the cytosol. linoleate 13-lipoxygenase (No1), encoded by A0A2K3D2I6.
- (9Z,11E)-(13S)-13-Hydroperoxyoctadeca-9,11-dienoic acid + 2 H+ -> (9Z,11E)-(13S)-13-Hydroxyoctadeca-9,11-dienoic acid + H2O in the cytosol. 13-HPODE dehydratase, no gene assigned.
- (9Z,11E)-(13S)-13-Hydroxyoctadeca-9,11-dienoic acid + NAD+ -> (9Z,11E)-13-Oxooctadeca-9,11-dienoic acid + H+ + NADH in the cytosol. 13-HODE:NAD oxidoreductase (EC 1.1.1.-), no gene assigned.

Genes: A0A2K3E764, A0A2K3D2I6